# De Novo Triacylglycerol Biosynthesis TG(21:0/8:0/i-18:0) (SMP0102289, PW103329)

Organism: Mus musculus
Category: Metabolic

## Reactions and transport
1. NADH + Dihydroxyacetone phosphate + Hydrogen Ion => NAD + Glycerol 3-phosphate; enzyme: Glycerol-3-phosphate dehydrogenase [NAD(+)], cytoplasmic (Gpd1)
2. Heneicosanoyl-CoA + Glycerol 3-phosphate => Coenzyme A + LPA(21:0/0:0); enzyme: Glycerol-3-phosphate acyltransferase 1, mitochondrial (Gpam)
3. Transport: LPA(21:0/0:0) [Mitochondrial Outer Membrane] => LPA(21:0/0:0) [Endoplasmic Reticulum Membrane]
4. LPA(21:0/0:0) + Octanoyl-CoA => Coenzyme A + PA(21:0/8:0); enzyme: 1-acyl-sn-glycerol-3-phosphate acyltransferase beta (Agpat2)
5. Water + PA(21:0/8:0) => DG(21:0/8:0/0:0) + Phosphate; enzyme: Phosphatidate phosphatase LPIN1 (Lpin1)
6. DG(21:0/8:0/0:0) + Isooctadecanoyl-CoA => Coenzyme A + TG(21:0/8:0/i-18:0); enzyme: Diacylglycerol O-acyltransferase 1 (Dgat1)

## Linked pathways
Glycolysis via Dihydroxyacetone phosphate

## Proteins
Diacylglycerol O-acyltransferase 1 (Dgat1, Q9Z2A7); Glycerol-3-phosphate acyltransferase 1, mitochondrial (Gpam, Q61586); Phosphatidate phosphatase LPIN1 (Lpin1, Q91ZP3); 1-acyl-sn-glycerol-3-phosphate acyltransferase beta (Agpat2, Q8K3K7); Glycerol-3-phosphate dehydrogenase [NAD(+)], cytoplasmic (Gpd1, P13707)

## Metabolites
Coenzyme A; DG(21:0/8:0/0:0); Dihydroxyacetone phosphate; Glycerol 3-phosphate; Heneicosanoyl-CoA; Hydrogen Ion; Isooctadecanoyl-CoA; LPA(21:0/0:0); NAD; NADH; Octanoyl-CoA; PA(21:0/8:0); Phosphate; TG(21:0/8:0/i-18:0); Water

## Description
A triglyceride (TG, triacylglycerol, TAG, or triacylglyceride) is an ester derived from glycerol and three fatty acids. Triglycerides are the main constituents of body fat in humans and other animals, as well as vegetable fat. They are also present in the blood to enable the bidirectional transference of adipose fat and blood glucose from the liver, and are a major component of human skin oils (Wikipedia). De novo biosynthesis of triglycerides is also known as the phosphatidic acid pathway, and it is mainly associated with the liver and adipose tissue. All membrane-localized enzymes are coloured dark green in the image. First, dihydroxyacetone phosphate (or glycerone phosphate) from glycolysis is used by the cytosolic enzyme glycerol-3-phosphate dehydrogenase [NAD(+)] to synthesize sn-glycerol 3-phosphate. Second, the mitochondrial outer membrane enzyme glycerol-3-phosphate acyltransferase esterifies an acyl-group to the sn-1 position of sn-glycerol 3-phosphate to form 1-acyl-sn-glycerol 3-phosphate (lysophosphatidic acid or LPA). The next three steps are localized to the endoplasmic reticulum membrane. The enzyme 1-acyl-sn-glycerol-3-phosphate acyltransferase converts LPA into phosphatidic acid (1,2-diacyl-sn-glycerol 3-phosphate) by esterifying an acyl-group to the sn-2 position of the glycerol backbone. Next, magnesium-dependent phosphatidate phosphatase catalyzes the conversion of phosphatidic acid into diacylglycerol. Last, the enzyme diacylglycerol O-acyltransferase synthesizes triacylglycerol from diacylglycerol and a fatty acyl-CoA.